A KEGG organism pathway
Organism: Methanothermobacter sp. MT-2 (Prokaryotes > Archaea > Methanobacteriota > Methanothermobacter)
Genes are placed on KEGG's reference pathway by orthology. The organism may not use every step.

Reactions:
* Phosphatidylserine => Phosphatidylethanolamine. Phosphatidylserine <=> Phosphatidylethanolamine + CO2 (R02055, EC 4.1.1.65). Catalysed by phosphatidylserine decarboxylase: METMT2_1052.
* sn-Glycero-3-phosphocholine => sn-Glycerol 3-phosphate + Choline. sn-Glycero-3-phosphocholine + H2O <=> Choline + sn-Glycerol 3-phosphate (R01030, EC 3.1.4.46). Catalysed by glycerophosphoryl diester phosphodiesterase: METMT2_0755.
* sn-Glycerol 3-phosphate <=> Glycerone phosphate. sn-Glycerol 3-phosphate + NAD+ <=> Glycerone phosphate + NADH + H+ (R00842, EC 1.1.1.94). Catalysed by glycerol-3-phosphate dehydrogenase (NAD(P)+): METMT2_0599.
* Glycerone phosphate => sn-Glycerol 1-phosphate. sn-Glycerol 1-phosphate + NAD+ <=> Glycerone phosphate + NADH + H+ (R05679, EC 1.1.1.261). Catalysed by glycerol-1-phosphate dehydrogenase [NAD(P)+]: METMT2_0440.
* sn-Glycerol 1-phosphate => 3-(O-Geranylgeranyl)-sn-glycerol 1-phosphate. Geranylgeranyl diphosphate + sn-Glycerol 1-phosphate <=> Diphosphate + 3-(O-Geranylgeranyl)-sn-glycerol 1-phosphate (R04158, EC 2.5.1.41). Catalysed by phosphoglycerol geranylgeranyltransferase: METMT2_0829.
* 3-(O-Geranylgeranyl)-sn-glycerol 1-phosphate => 2,3-Bis-(O-geranylgeranyl)-sn-glycerol 1-phosphate. Geranylgeranyl diphosphate + 3-(O-Geranylgeranyl)-sn-glycerol 1-phosphate <=> Diphosphate + 2,3-Bis-(O-geranylgeranyl)-sn-glycerol 1-phosphate (R04520, EC 2.5.1.42). Catalysed by geranylgeranylglycerol-phosphate geranylgeranyltransferase: METMT2_1119.
* 2,3-Bis-(O-geranylgeranyl)-sn-glycerol 1-phosphate => CDP-2,3-bis-(O-geranylgeranyl)-sn-glycerol. CTP + 2,3-Bis-(O-geranylgeranyl)-sn-glycerol 1-phosphate <=> Diphosphate + CDP-2,3-bis-(O-geranylgeranyl)-sn-glycerol (R08966, EC 2.7.7.67). Catalysed by CDP-2,3-bis-(O-geranylgeranyl)-sn-glycerol synthase: METMT2_0906.
* CDP-2,3-bis-(O-geranylgeranyl)-sn-glycerol => 2,3-Bis-(O-geranylgeranyl)-sn-glycero-1-phospho-L-serine. CDP-2,3-bis-(O-geranylgeranyl)-sn-glycerol + L-Serine <=> CMP + 2,3-Bis-(O-geranylgeranyl)-sn-glycero-1-phospho-L-serine (R10255, EC 2.7.8.38). Catalysed by archaetidylserine synthase: METMT2_1053.
* 2,3-Bis-(O-geranylgeranyl)-sn-glycerol 1-phosphate => 2,3-Bis-(O-phytanyl)-sn-glycerol 1-phosphate. 2,3-Bis-(O-phytanyl)-sn-glycerol 1-phosphate + 8 NAD+ <=> 2,3-Bis-(O-geranylgeranyl)-sn-glycerol 1-phosphate + 8 NADH + 8 H+ (R10325, EC 1.3.1.101). Catalysed by digeranylgeranylglycerophospholipid reductase: METMT2_0572, METMT2_0721, METMT2_1561.
* 2,3-Bis-(O-geranylgeranyl)-sn-glycerol 1-phosphate => 2,3-Bis-(O-phytanyl)-sn-glycerol 1-phosphate. 2,3-Bis-(O-phytanyl)-sn-glycerol 1-phosphate + 8 NADP+ <=> 2,3-Bis-(O-geranylgeranyl)-sn-glycerol 1-phosphate + 8 NADPH + 8 H+ (R10326, EC 1.3.1.101). Catalysed by digeranylgeranylglycerophospholipid reductase: METMT2_0572, METMT2_0721, METMT2_1561.
* 2,3-Bis-(O-geranylgeranyl)-sn-glycerol 1-phosphate => 2,3-Bis-(O-phytanyl)-sn-glycerol 1-phosphate. 2,3-Bis-(O-phytanyl)-sn-glycerol 1-phosphate + Acceptor <=> 2,3-Bis-(O-geranylgeranyl)-sn-glycerol 1-phosphate + Reduced acceptor (R10331, EC 1.3.7.11). Catalysed by digeranylgeranylglycerophospholipid reductase: METMT2_0572, METMT2_0721, METMT2_1561.
* Glycerone phosphate => sn-Glycerol 1-phosphate. sn-Glycerol 1-phosphate + NADP+ <=> Glycerone phosphate + NADPH + H+ (R05680, EC 1.1.1.261). Catalysed by glycerol-1-phosphate dehydrogenase [NAD(P)+]: METMT2_0440.
* sn-Glycerol 3-phosphate <=> Glycerone phosphate. sn-Glycerol 3-phosphate + NADP+ <=> Glycerone phosphate + NADPH + H+ (R00844, EC 1.1.1.94). Catalysed by glycerol-3-phosphate dehydrogenase (NAD(P)+): METMT2_0599.
* sn-Glycero-3-phosphoethanolamine => Ethanolamine + sn-Glycerol 3-phosphate. sn-Glycero-3-phosphoethanolamine + H2O <=> Ethanolamine + sn-Glycerol 3-phosphate (R01470, EC 3.1.4.46). Catalysed by glycerophosphoryl diester phosphodiesterase: METMT2_0755.

Name of this pathway: Glycerophospholipid metabolism - Methanothermobacter sp. MT-2
KEGG pathway metz00564
Class: Metabolism > Lipid metabolism
